Path2Models BMID000000142543: Folate biosynthesis
Organism: Chlamydia psittaci NJ1
10 reactions and 3 genes.
The model assigns no subsystems; reactions are grouped by the KEGG pathway of their KEGG reaction, so a group may be only a fragment of its pathway. Arrows are two-way because the pipeline did not curate directions.

- H(+) + NADH(2-) + folate <-> dihydrofolate(2-) + NAD(+) in the intracellular. dihydrofolate:NAD+ oxidoreductase (EC 1.5.1.3), encoded by B712_1070. KEGG R02235.
- H(+) + NADH(2-) + dihydrofolate(2-) <-> (6S)-5,6,7,8-tetrahydrofolate + NAD(+) in the intracellular. 5,6,7,8-tetrahydrofolate:NAD+ oxidoreductase (EC 1.5.1.3), encoded by B712_1070. KEGG R00936.
- 2 H(+) + 2 NADH(2-) + folate <-> (6S)-5,6,7,8-tetrahydrofolate + 2 NAD(+) in the intracellular. 5,6,7,8-tetrahydrofolate:NAD+ oxidoreductase (EC 1.5.1.3), encoded by B712_1070. KEGG R00937.
- H(+) + dihydrofolate(2-) + NADPH <-> NADP(+) + (6S)-5,6,7,8-tetrahydrofolate in the intracellular. 5,6,7,8-tetrahydrofolate:NADP+ oxidoreductase (EC 1.5.1.3), encoded by B712_1070. KEGG R00939.
- H(+) + NADPH + folate <-> dihydrofolate(2-) + NADP(+) in the intracellular. dihydrofolate:NADP+ oxidoreductase (EC 1.5.1.3), encoded by B712_1070. KEGG R02236.
- 2 H(+) + 2 NADPH + folate <-> 2 NADP(+) + (6S)-5,6,7,8-tetrahydrofolate in the intracellular. 5,6,7,8-tetrahydrofolate:NADP+ oxidoreductase (EC 1.5.1.3), encoded by B712_1070. KEGG R00940.
- H(+) + 2-Amino-4-hydroxy-6-hydroxymethyl-7,8-dihydropteridine diphosphate + AMP <-> ATP + 2-amino-6-(hydroxymethyl)-7,8-dihydropteridin-4-ol in the intracellular. ATP:2-amino-4-hydroxy-6-hydroxymethyl-7,8-dihydropteridine 6'-pyrophosphotransferase (EC 2.7.6.3), encoded by B712_1071. KEGG R03503.
- H2O + 7,8-dihydropteroate <-> 4-aminobenzoate + 2-amino-6-(hydroxymethyl)-7,8-dihydropteridin-4-ol in the intracellular. 2-amino-4-hydroxy-6-hydroxymethyl-7,8-dihydropteridine:4-aminobenzoate 2-amino-4-hydroxydihydropteridine-6-methenyltransferase (EC 2.5.1.15), encoded by B712_1071. KEGG R03066.
- 7,8-dihydroneopterin <-> glycolaldehyde + 2-amino-6-(hydroxymethyl)-7,8-dihydropteridin-4-ol in the intracellular. 2-amino-4-hydroxy-6-(D-erythro-1,2,3-trihydroxypropyl)-7,8-dihydropteridine glycolaldehyde-lyase (EC 4.1.2.25), encoded by B712_1072. KEGG R03504.
- 2-Amino-4-hydroxy-6-hydroxymethyl-7,8-dihydropteridine diphosphate + 4-aminobenzoate <-> diphosphate(3-) + 7,8-dihydropteroate in the intracellular. 2-amino-4-hydroxy-6-hydroxymethyl-7,8-dihydropteridine-diphosphate:4-aminobenzoate 2-amino-4-hydroxydihydropteridine-6-methenyltransferase (EC 2.5.1.15), encoded by B712_1071. KEGG R03067.

Genes: B712_1070, B712_1071, B712_1072